iYali4_cobra (edkerk/YarrowiaLipolytica-GEM): Histidine metabolism
Organism: Yarrowia lipolytica CLIB122
10 reactions and 8 genes.

1. ATP phosphoribosyltransferase (225), EC 2.4.2.17
   ATP + PRPP → diphosphate + 5-phosphoribosyl-ATP  (cytoplasm)
   Genes: YALI0C05170g

2. phosphoribosyl-ATP pyrophosphatase (910), EC 3.6.1.31
   H2O + 5-phosphoribosyl-ATP → H+ + diphosphate + 1-(5-phosphoribosyl)-5'-AMP  (cytoplasm)
   Genes: YALI0A15950g

3. phosphoribosyl-AMP cyclohydrolase (909), EC 3.5.4.19
   H2O + 1-(5-phosphoribosyl)-5'-AMP → 1-(5-phospho-D-ribosyl)-5-[(5-phospho-D-ribosylamino)methylideneamino]imidazole-4-carboxamide  (cytoplasm)
   Genes: YALI0A15950g

4. 1-(5-phosphoribosyl)-5-[(5-phosphoribosylamino)methylideneamino)imidazole-4-carboxamide isomerase (7), EC 5.3.1.16
   1-(5-phospho-D-ribosyl)-5-[(5-phospho-D-ribosylamino)methylideneamino]imidazole-4-carboxamide → 5-[(5-phospho-1-deoxy-D-ribulos-1-ylamino)methylideneamino]-1-(5-phospho-D-ribosyl)imidazole-4-carboxamide  (cytoplasm)
   Genes: YALI0F05192g

5. Imidazole-glycerol-3-phosphate synthase (563), EC 2.4.2.-
   5-[(5-phospho-1-deoxy-D-ribulos-1-ylamino)methylideneamino]-1-(5-phospho-D-ribosyl)imidazole-4-carboxamide + L-glutamine → H+ + L-glutamate + AICAR + D-erythro-1-(imidazol-4-yl)glycerol 3-phosphate  (cytoplasm)
   Genes: YALI0C07128g

6. histidinol-phosphate transaminase (538), EC 2.6.1.9
   L-glutamate + 3-(imidazol-4-yl)-2-oxopropyl dihydrogen phosphate → 2-oxoglutarate + L-histidinol phosphate  (cytoplasm)
   Genes: YALI0E01254g

7. histidinol-phosphatase (537), EC 3.1.3.15
   H2O + L-histidinol phosphate → phosphate + L-histidinol  (cytoplasm)
   Genes: YALI0E05049g

8. histidinol dehydrogenase (536), EC 1.1.1.23
   H2O + 2 NAD + L-histidinol → 3 H+ + 2 NADH + L-histidine  (cytoplasm)
   Genes: YALI0A15950g

9. hnRNP arginine N-methyltransferase (541), EC 2.1.1.-
   S-adenosyl-L-methionine + L-histidine → H+ + S-adenosyl-L-homocysteine + N(pros)-methyl-L-histidine  (cytoplasm)
   Genes: YALI0E18282g

10. imidazoleglycerol-phosphate dehydratase (564), EC 4.2.1.19
   D-erythro-1-(imidazol-4-yl)glycerol 3-phosphate → H2O + 3-(imidazol-4-yl)-2-oxopropyl dihydrogen phosphate  (cytoplasm)
   Genes: YALI0E33957g